One subsystem of SRR9222196.asm1 (Gibbons-Lab/2021_microbiome_course_data), a genome-scale metabolic model of an organism or community that the file does not name: 54 reactions and 8 genes.
The model file names no subsystems; reactions are grouped by the subsystem or pathway that their identifiers have in BiGG, VMH, KEGG or MetaCyc, so a group may be only a fragment of its pathway.

1. Acyl CoA dehydrogenase  cis hexadec 9 enoyl CoA
   FAD + Hexadecenoyl-CoA (n-C16:1CoA) <-> FADH2 + (E)-hexadec-2-enoyl-CoA  (cytosol)

2. 3 hydroxyacyl CoA dehydratase  3 hydroxy  9Z  hexadecenyl CoA
   S 3 hydroxy 9Z hexadecenyl CoA <-> H2O + (E)-hexadec-2-enoyl-CoA  (cytosol)

3. 3 hydroxyacyl CoA dehydratase  3 hydroxynonanoyl CoA
   H2O + Nona 2 enoyl CoA <-> 3 Hydroxynonanoyl CoA  (cytosol)

4. 3 hydroxyacyl CoA dehydrogenase  3 oxononaryl CoA
   3 Hydroxynonanoyl CoA + NAD+ -> 3 Oxononanoyl CoA + H+ + NADH  (cytosol)

5. 3 hydroxyacyl CoA dehydratase  3 hydroxyphenylnonanoyl CoA
   H2O + Phenyl nona 2 enoyl CoA <-> 3 Hydroxyphenylnonanoyl CoA  (cytosol)

6. 3 hydroxyacyl CoA dehydrogenase  3 oxophenynonanoyl CoA
   3 Hydroxyphenylnonanoyl CoA + NAD+ -> 3 Oxophenylnonanoyl CoA + H+ + NADH  (cytosol)

7. 3 hydroxyacyl CoA dehydratase  3 hydroxy  7Z  tetradecenyl CoA
   S 3 hydroxy 7Z tetradecenyl CoA <-> H2O + Trans cis tetradeca 2 7 dienoyl CoA  (cytosol)

8. 3 hydroxyacyl CoA dehydratase  3 hydroxy  5Z  dodedecenyl CoA
   S 3 hydroxy 5Z dodedecenyl CoA <-> Trans cis dodedeca 2 5 dienoyl CoA + H2O  (cytosol)

9. 3 hydroxyacyl CoA dehydratase  3 hydroxy  5Z 8Z  tetradec dienyl CoA
   S 3 hydroxy 5Z 8Z tetradecedienyl CoA <-> H2O + Trans cis cis tetradec 2 5 8 trienoyl CoA  (cytosol)

10. Linoleoyl-CoA hydrolase (18:2(9Z,12Z)), EC 3.1.2.2
   H2O + Linoleic coenzyme A -> CoA + H+ + Linoleic acid (all cis C18:2) n-6  (cytosol)

11. Fatty acid  CoA ligase  tetradecenoate, EC 6.2.1.3
   ATP + CoA + Tetradecenoate (n-C14:1) -> AMP + Diphosphate + Tetradecenoyl-CoA (n-C14:1CoA)  (cytosol)
   Genes: k141_13_100 or k141_37_215

12. Fatty acid  CoA ligase  pentanoate
   ATP + CoA + Pentanoate -> AMP + Diphosphate + Pentanoyl-CoA  (cytosol)
   Genes: k141_37_215

13. Fatty acid  CoA ligase  hexanoate
   ATP + CoA + Hexanoate (n-C6:0) -> AMP + Hexanoyl-CoA (n-C6:0CoA) + Diphosphate  (cytosol)
   Genes: k141_37_215

14. 3 hydroxyacyl CoA dehydrogenase  3 oxo  9Z  hexadecenyl CoA
   S 3 hydroxy 9Z hexadecenyl CoA + NAD+ -> 3 oxo 9Z hexadecenyl CoA + H+ + NADH  (cytosol)

15. Acetyl CoA C acyltransferase  cis tetradec 7 enoyl CoA
   3 oxo 9Z hexadecenyl CoA + CoA -> Acetyl-CoA + Tetradecenoyl-CoA (n-C14:1CoA)  (cytosol)

16. Fatty acid synthase  n C80   lumped reaction, EC 2.3.1.85
   Acetyl-CoA + 8 H+ + 3 Malonyl CoA + 6 NADPH -> 3 CO2 + 4 CoA + 2 H2O + 6 NADP+ + Octanoate (n-C8:0)  (cytosol)
   Genes: k141_42_31 or k141_44_40

17. Fatty acid synthase  n C100, EC 2.3.1.85
   3 H+ + Malonyl CoA + 2 NADPH + Octanoate (n-C8:0) -> CO2 + CoA + Decanoate (n-C10:0) + H2O + 2 NADP+  (cytosol)
   Genes: k141_42_31 or k141_44_40

18. Fatty acid synthase  n C120, EC 2.3.1.85
   Decanoate (n-C10:0) + 3 H+ + Malonyl CoA + 2 NADPH -> CO2 + CoA + Dodecanoate (n-C12:0) + H2O + 2 NADP+  (cytosol)
   Genes: k141_42_31 or k141_44_40

19. Fatty acid synthase  n C140, EC 2.3.1.85
   Dodecanoate (n-C12:0) + 3 H+ + Malonyl CoA + 2 NADPH -> CO2 + CoA + H2O + 2 NADP+ + Tetradecanoate (n-C14:0)  (cytosol)
   Genes: k141_42_31 or k141_44_40 or k141_47_121

20. Fatty acid synthase  n C160, EC 2.3.1.85
   3 H+ + Malonyl CoA + 2 NADPH + Tetradecanoate (n-C14:0) -> CO2 + CoA + H2O + Hexadecanoate (n-C16:0) + 2 NADP+  (cytosol)
   Genes: k141_42_31 or k141_44_40

21. Fatty acid synthase  n C180, EC 2.3.1.85
   3 H+ + Hexadecanoate (n-C16:0) + Malonyl CoA + 2 NADPH -> CO2 + CoA + H2O + 2 NADP+ + Octadecanoate (n-C18:0)  (cytosol)
   Genes: k141_42_31 or k141_44_40

22. Fatty acid oxidation (octadecanoate)
   ATP + 9 CoA + 8 FAD + 8 H2O + 8 NAD+ + Octadecanoate (n-C18:0) -> 9 Acetyl-CoA + AMP + 8 FADH2 + 8 H+ + 8 NADH + Diphosphate  (cytosol)

23. Fatty acid synthase  n C181
   4 H+ + Hexadecanoate (n-C16:0) + Malonyl CoA + 3 NADPH + O2 -> CO2 + CoA + 3 H2O + 3 NADP+ + Octadecenoate (n-C18:1)  (cytosol)
   Genes: k141_42_31

24. Fatty acid synthase  n C161
   4 H+ + Malonyl CoA + 3 NADPH + O2 + Tetradecanoate (n-C14:0) -> CO2 + CoA + 3 H2O + Hexadecenoate (n-C16:1) + 3 NADP+  (cytosol)
   Genes: k141_42_31

25. Long-Chain-Fatty-Acid Coenzyme A Ligase
   ATP + CoA + Dodecanoate (n-C12:0) -> AMP + Dodecanoyl-CoA (n-C12:0CoA) + Diphosphate  (cytosol)
   Genes: k141_13_100 or k141_37_215

26. 3 hydroxyacyl CoA dehydrogenase  3 oxo  7Z  tetradecenyl CoA
   S 3 hydroxy 7Z tetradecenyl CoA + NAD+ -> 3 oxo 7Z tetradecenyl CoA + H+ + NADH  (cytosol)

27. 3 hydroxyacyl CoA dehydrogenase  3 oxo  5Z  dodedecenyl CoA
   S 3 hydroxy 5Z dodedecenyl CoA + NAD+ -> 3 oxo 5Z dodedecenyl CoA + H+ + NADH  (cytosol)

28. 3 hydroxyacyl CoA dehydrogenase  3 oxo  5Z 8Z  tetradec dienyl CoA
   S 3 hydroxy 5Z 8Z tetradecedienyl CoA + NAD+ -> 3 oxo 5Z 8Z tetradec dienyl CoA + H+ + NADH  (cytosol)

29. Palmitoyl Coenzyme A Hydrolase
   H2O + Vaccenyl coenzyme A -> CoA + H+ + Vaccenic acid  (cytosol)

30. Acetyl CoA C acyltransferase  3 oxoheptaryl CoA
   3 oxoheptanoyl CoA + CoA -> Acetyl-CoA + Pentanoyl-CoA  (cytosol)

31. Acetyl CoA C acyltransferase  3 oxophenyldecanoyl CoA
   3 Oxophenyldecanoyl CoA + CoA -> Acetyl-CoA + Phenyl Octanoyl CoA Phe C80CoA  (cytosol)

32. Acyl CoA dehydrogenase  Phenyloctanoyl CoA
   FAD + Phenyl Octanoyl CoA Phe C80CoA + 2 H+ <-> FADH2 + Phenyl octa 2 enoyl CoA  (cytosol)

33. Acetyl CoA C acyltransferase  3 oxophenyloctanoyl CoA
   3 Oxophenyloctanoyl CoA + CoA -> Acetyl-CoA + Phenyl Hexanoyl CoA Phe C160CoA  (cytosol)

34. Acyl CoA dehydrogenase  Phenylhexanoyl CoA
   FAD + Phenyl Hexanoyl CoA Phe C160CoA + 2 H+ <-> FADH2 + Phenyl hexa 2 enoyl CoA  (cytosol)

35. 3 hydroxyacyl CoA dehydratase  3 hydroxyphenylhexanoyl CoA
   H2O + Phenyl hexa 2 enoyl CoA <-> 3 Hydroxyphenylhexanoyl CoA  (cytosol)

36. 3 hydroxyacyl CoA dehydrogenase  3 oxophenyhexanoyl CoA
   3 Hydroxyphenylhexanoyl CoA + NAD+ -> 3 Oxophenylhexanoyl CoA + H+ + NADH  (cytosol)

37. Acetyl CoA C acyltransferase  3 oxophenylheptanoyl CoA
   3 Oxophenylheptanoyl CoA + CoA -> Acetyl-CoA + Phenyl Pentanoyl CoA Phe C50CoA  (cytosol)

38. Acyl CoA dehydrogenase  Phenylpentanoyl CoA
   FAD + Phenyl Pentanoyl CoA Phe C50CoA + 2 H+ <-> FADH2 + Phenyl pent 2 enoyl CoA  (cytosol)

39. Acetyl CoA C acyltransferase  3 oxophenylpentaoyl CoA
   3 Oxophenylpentanoyl CoA + CoA -> Acetyl-CoA + 3 Phenyl propionyl CoA Phe C30 CoA  (cytosol)

40. Acyl CoA dehydrogenase  Phenylpropionyl CoA
   FAD + 3 Phenyl propionyl CoA Phe C30 CoA + 2 H+ <-> Cinnamoyl CoA + FADH2  (cytosol)

41. Cinnamoyl CoA Hydrolase
   Cinnamoyl CoA + H2O -> Trans-Cinnamate + CoA + H+  (cytosol)

42. Acetyl CoA C acyltransferase  3 oxophenylbutyryl CoA
   3 Oxophenylbutanoyl CoA + CoA -> Acetyl-CoA + Phenylacetyl-CoA  (cytosol)

43. Acetyl CoA C acyltransferase  3 oxo 6 acetylthiohexanoyl CoA
   3 Oxo 6 acetylthiohexanoyl CoA + CoA -> 4 Acetylthiobutanoyl CoA + Acetyl-CoA  (cytosol)

44. Acyl CoA dehydrogenase  4 acetylthiobutanoyl CoA
   4 Acetylthiobutanoyl CoA + FAD + 2 H+ <-> 4 acetylthiobut 2 enoyl CoA + FADH2  (cytosol)

45. Acetyl CoA C acyltransferase  cis dodedec 3 enoyl CoA  C121d3
   3 oxo 5Z tetradecenyl CoA + CoA -> Acetyl-CoA + Cis dodedec 3 enoyl CoAdodedecenoyl CoA n C121d3CoA  (cytosol)

46. Dodecenyl coa cis trans isomerization  cis dodec 3 enoyl CoA
   Cis dodedec 3 enoyl CoAdodedecenoyl CoA n C121d3CoA -> Trans-Dodec-2-enoyl-CoA  (cytosol)

47. Acetyl CoA C acyltransferase  4 cis decenoyl CoA
   3 oxo 6Z dodedecenyl CoA + CoA -> Acetyl-CoA + 4 cis decenoyl CoA  (cytosol)

48. Acyl CoA dehydrogenase  4 cis decenoyl CoA
   4 cis decenoyl CoA + FAD + 2 H+ <-> 2 trans 4 cis decadienoyl CoA + FADH2  (cytosol)

49. 2 4 dienoyl CoA reductase
   2 trans 4 cis decadienoyl CoA + H+ + NADPH -> Trans-Dec-2-enoyl-CoA + NADP+  (cytosol)

50. Malonyl-CoA Decarboxylase cytoplasmic, EC 4.1.1.9
   H+ + Malonyl CoA -> Acetyl-CoA + CO2  (cytosol)
   Genes: k141_11_1 and k141_21_2 and k141_37_471

51. Fatty acid CoA thioesterase  heptanoate
   H2O + Heptanoyl-COA -> CoA + H+ + Heptanoate  (cytosol)

52. Acyl-CoA synthetase (7:0)
   ATP + CoA + Heptanoate -> AMP + Heptanoyl-COA + Diphosphate  (cytosol)
   Genes: k141_37_215

53. Fatty acid CoA thioesterase  nonanoate
   H2O + Nonanoyl CoA -> CoA + H+ + Nonanoate  (cytosol)

54. Fatty acid  CoA ligase  nonanoic acid
   ATP + CoA + Nonanoate -> AMP + Nonanoyl CoA + Diphosphate  (cytosol)
   Genes: k141_37_215

Genes: k141_13_100, k141_37_215, k141_42_31, k141_44_40, k141_47_121, k141_11_1, k141_21_2, k141_37_471

Subsystem: Fatty Acid Metabolism